Path2Models BMID000000141869: Cyanoamino acid metabolism
Organism: Desulfurococcus mucosus (strain ATCC 35584 / DSM 2162 / JCM 9187 / O7/1)
4 reactions and 5 genes.
The model assigns no subsystems; reactions are grouped by the KEGG pathway of their KEGG reaction, so a group may be only a fragment of its pathway. Arrows are two-way because the pipeline did not curate directions.

- (6R)-5,10-methylenetetrahydrofolate + H2O + glycine ⇌ L-serine + (6S)-5,6,7,8-tetrahydrofolate in the intracellular. 5,10-Methylenetetrahydrofolate:glycine hydroxymethyltransferase (EC 2.1.2.1), encoded by glyA [Desmu_0681] or gcvT [Desmu_0680] or MetaCyc_GHQE_698_MONOMER.
- H2O + gamma-Glutamyl-beta-cyanoalanine ⇌ H(+) + 3-cyano-L-alaninate + L-glutamate in the intracellular. (5-Glutamyl)-peptide:amino-acid 5-glutamyltransferase (EC 2.3.2.2), encoded by DESMU_RS04965 [Desmu_0982].
- H2O + gamma-glutamyl-beta-aminopropiononitrile ⇌ β-aminopropionitrile + L-glutamate in the intracellular. gamma-Glutamyl-beta-aminopropiononitrile amidohydrolase (EC 2.3.2.2), encoded by DESMU_RS04965 [Desmu_0982].
- NH4(+) + L-aspartate(1-) ⇌ L-asparagine zwitterion + H2O in the intracellular. L-Asparagine amidohydrolase (EC 3.5.1.1, 3.5.1.38, 3.5.5.4), encoded by MetaCyc_GHQE_610_MONOMER.